iCHO_K1_published (KontoravdiLab/Bilevel-strain-design): AMINOSUGAR METABOLISM
Organism: an organism or community that the file does not name
27 reactions and 24 genes.

1. N-acetylgalactosamine kinase, EC 2.7.1.157, 2.7.1.162
   N-acetyl-D-galactosamine + ATP(4-) -> N-Acetyl-D-galactosamine 1-phosphate + ADP(3-) + H+  (cytosol)
   Genes: 100752083

2. UDP-N-acetylgalactosamine diphosphorylase, EC 2.7.7.83
   N-Acetyl-D-galactosamine 1-phosphate + H+ + UTP -> Diphosphate(3-) + UDP-N-acetyl-D-galactosamine(2-)  (cytosol)
   Genes: 100768154 or 100771350

3. UDP-N-acetylglucosamine 4-epimerase, EC 5.1.3.2, 5.1.3.7
   UDP-N-acetyl-alpha-D-glucosamine(2-) <-> UDP-N-acetyl-D-galactosamine(2-)  (cytosol)
   Genes: 100759306

4. N-acetylglucosamine kinase, EC 2.7.1.59
   N-acetyl-D-glucosamine + ATP(4-) -> N-acetyl-D-glucosamine 6-phosphate(2-) + ADP(3-) + H+  (cytosol)
   Genes: 100758117

5. phosphoacetylglucosamine mutase, EC 5.4.2.3
   N-acetyl-D-glucosamine 6-phosphate(2-) <-> N-Acetyl-D-glucosamine 1-phosphate  (cytosol)
   Genes: 100762575

6. UDP-N-acetylglucosamine diphosphorylase, EC 2.7.7.23
   N-Acetyl-D-glucosamine 1-phosphate + H+ + UTP -> Diphosphate(3-) + UDP-N-acetyl-alpha-D-glucosamine(2-)  (cytosol)
   Genes: 100768154 or 100771350

7. UDP-N-acetyl-D-glucosamine 2-epimerase (Hydrolysis)
   H2O + UDP-N-acetyl-alpha-D-glucosamine(2-) -> N-acetyl-D-mannosamine + H+ + UDP  (cytosol)
   Genes: 100689450

8. N-acetyl-D-mannosamine kinase, EC 2.7.1.60
   N-acetyl-D-mannosamine + ATP(4-) -> N-acetyl-D-mannosamine 6-phosphate(2-) + ADP(3-) + H+  (cytosol)
   Genes: 100689450 or 100758117

9. N-Acetylneuraminate 9-phosphate pyruvate-lyase (pyruvate-phosphorylating), EC 2.5.1.57
   N-acetyl-D-mannosamine 6-phosphate(2-) + H2O + Phosphoenolpyruvate -> N-Acetylneuraminate 9-phosphate + phosphate  (cytosol)
   Genes: 100767837

10. N-Acetylneuraminate 9-phosphate phosphohydrolase, EC 3.1.3.29
   N-Acetylneuraminate 9-phosphate + H2O -> N-acetylneuraminate + phosphate  (cytosol)
   Genes: 100764540

11. CMP sialic acid synthase
   N-acetylneuraminate + CTP -> CMP-N-acetyl-beta-neuraminate(2-) + Diphosphate(3-)  (cytosol)
   Genes: 100773134

12. N-acetylglucosamine-6-phosphate deacetylase, EC 3.5.1.25
   N-acetyl-D-glucosamine 6-phosphate(2-) + H2O -> acetate + D-Glucosamine 6-phosphate  (cytosol)
   Genes: 100771907

13. N-acetylglucosamine-6-phosphate synthase
   Acetyl-CoA + D-Glucosamine 6-phosphate -> N-acetyl-D-glucosamine 6-phosphate(2-) + CoA + H+  (cytosol)
   Genes: 100761974

14. glucosamine-6-phosphate deaminase, EC 3.5.99.6
   D-Glucosamine 6-phosphate + H2O -> D-Fructose 6-phosphate + Ammonium  (cytosol)
   Genes: 100761133 or 100689210

15. glutamine-fructose-6-phosphate transaminase, EC 2.6.1.16
   D-Fructose 6-phosphate + L-glutamine -> D-Glucosamine 6-phosphate + L-glutamate(1-)  (cytosol)
   Genes: 100767191

16. N-Acetylneuraminate 9-phosphate pyruvate-lyase (pyruvate-phosphorylating)
   H2O + D-Mannose 6-phosphate + Phosphoenolpyruvate -> 2-keto-3-deoxy-D-glycero-D-galactononic acid 9-phosphate + phosphate  (cytosol)
   Genes: 100767837

17. 2-keto-3deoxy-D-glycero-D-galactononic acid phosphohydrolase
   H2O + 2-keto-3-deoxy-D-glycero-D-galactononic acid 9-phosphate -> 2-keto-3-deoxy-D-glycero-D-galactononic acid + phosphate  (cytosol)

18. CMP sialic acid synthase, nuclear, EC 2.7.7.43
   N-acetylneuraminate + CTP -> CMP-N-acetyl-beta-neuraminate(2-) + Diphosphate(3-)  (nucleus)
   Genes: 100773134

19. hexokinase (D-glucosamine:ATP), EC 2.7.1.1, 2.7.1.8
   ATP(4-) + D-Glucosamine -> ADP(3-) + D-Glucosamine 6-phosphate + H+  (cytosol)
   Genes: 100763110 or 100765413 or 100772205 or 100765901 or 100765703

20. N-acetylgalactosamine kinase (ITP)
   N-acetyl-D-galactosamine + ITP(3-) -> N-Acetyl-D-galactosamine 1-phosphate + H+ + IDP(3-)  (cytosol)

21. UDP-N-acetyl-D-glucosamine 2-epimerase Aminosugars metabolism EC:5.1.3.14, EC 3.2.1.183, 5.1.3.7
   H2O + UDP-N-acetyl-alpha-D-glucosamine(2-) -> N-acetyl-D-mannosamine + H+ + UDP  (endoplasmic reticulum)

22. Glycolysis / Glyconeogenesis EC:2.7.1.1
   D-Glucosamine + ITP(3-) -> D-Glucosamine 6-phosphate + H+ + IDP(3-)  (cytosol)

23. Glycolysis / Glyconeogenesis EC:2.7.1.1
   dATP + D-Glucosamine -> dADP + D-Glucosamine 6-phosphate + H+  (cytosol)

24. GDP-L-fucose:NADP+ 4-oxidoreductase (3,5-epimerizing) Fructose and mannose metabolism EC:1.1.1.271
   GDP-4-dehydro-6-deoxy-alpha-D-mannose(2-) + H+ + NADH(2-) -> GDP-L-fucose(2-) + NAD(1-)  (cytosol)

25. EC:3.2.1.14
   2 chitin + H2O -> 3 Chitobiose  (extracellular space)

26. Transport reaction
   Chitobiose [extracellular space] -> Chitobiose [lysosome]

27. beta-N-acetylhexosaminidase Aminosugars metabolism EC:3.2.1.52
   Chitobiose + H2O -> 2 N-acetyl-D-glucosamine  (lysosome)
   Genes: (100750552 and 100756663) or (100750552 and 100766960) or (100750552 and 100756951)

Genes: 100752083, 100764540, 100773134, 100750552, 100756663, 100766960, 100756951, 100759306, 100768154, 100771350, 100761974, 100758117, 100762575, 100767837, 100771907, 100689450, 100761133, 100689210, 100767191, 100763110, 100765413, 100772205, 100765901, 100765703